2702.149 (emmamglass/bacterialvaginosis_interactions): genome-scale metabolic model of Gardnerella vaginalis
File 2702.149.sbml in the GitHub repository emmamglass/bacterialvaginosis_interactions.

The model has 787 reactions, 865 metabolites and 421 genes. Metabolites by compartment: cytosol 794, extracellular 71.
The model file names no subsystems; reactions are grouped by the subsystem or pathway that their identifiers have in BiGG, VMH, KEGG or MetaCyc, so a group may be only a fragment of its pathway.

Subsystems (reactions, genes):
- Reactions with no subsystem: 91, 49
- Exchange and demand reactions: 72, 0
- Transport: 64, 0
- Purine metabolism: 61, 55
- Pyrimidine metabolism: 34, 34
- Fatty acid biosynthesis: 33, 6
- Metabolism of xenobiotics by cytochrome P450: 20, 2
- Glycolysis / Gluconeogenesis: 18, 30
- Pentose phosphate pathway: 16, 23
- Cysteine and methionine metabolism: 15, 17
- One carbon pool by folate: 14, 9
- Arginine and proline metabolism: 14, 12
- Starch and sucrose metabolism: 13, 17
- Phenylalanine, tyrosine and tryptophan biosynthesis: 13, 12
- Amino sugar and nucleotide sugar metabolism: 13, 13
- Nicotinate and nicotinamide metabolism: 12, 13
- Glycine, serine and threonine metabolism: 11, 12
- Biosynthesis of unsaturated fatty acids: 11, 2
- Porphyrin and chlorophyll metabolism: 10, 11
- Terpenoid backbone biosynthesis: 9, 7
- Alanine, aspartate and glutamate metabolism: 9, 13
- Pantothenate and CoA biosynthesis: 9, 6
- Thiamine metabolism: 8, 7
- Pentose and glucuronate interconversions: 8, 8
- Folate biosynthesis: 8, 5
- Peptidoglycan biosynthesis: 8, 6
- Fructose and mannose metabolism: 8, 8
- Glycerophospholipid metabolism: 7, 6
- Galactose metabolism: 7, 17
- Ubiquinone and other terpenoid-quinone biosynthesis: 7, 4
- Drug metabolism - other enzymes: 6, 5
- Glycerolipid metabolism: 6, 7
- Phenylalanine metabolism: 6, 10
- Sphingolipid metabolism: 6, 6
- Streptomycin biosynthesis: 6, 11
- Propanoate metabolism: 5, 6
- Tyrosine metabolism: 5, 5
- Aminobenzoate degradation: 4, 4
- Valine, leucine and isoleucine degradation: 4, 3
- Selenocompound metabolism: 4, 11
- Riboflavin metabolism: 4, 3
- Pyruvate metabolism: 4, 4
- Drug metabolism - cytochrome P450: 4, 2
- Primary bile acid biosynthesis: 4, 1
- Taurine and hypotaurine metabolism: 3, 2
- Glyoxylate and dicarboxylate metabolism: 3, 4
- Vitamin B6 metabolism: 3, 2
- D-Glutamine and D-glutamate metabolism: 3, 4
- Lysine biosynthesis: 3, 5
- Nitrogen metabolism: 3, 5
- Citrate cycle (TCA cycle): 3, 3
- Valine, leucine and isoleucine biosynthesis: 3, 3
- Carbon fixation in photosynthetic organisms: 3, 4
- Fatty Acid Degradation: 2, 3
- Fatty acid elongation: 2, 2
- D-Alanine metabolism: 2, 4
- Aminoacyl-tRNA biosynthesis: 2, 4
- Tryptophan metabolism: 2, 3
- Inositol phosphate metabolism: 2, 1
- Methane metabolism: 2, 2
- Biotin metabolism: 2, 2
- Cyanoamino acid metabolism: 2, 2
- Chloroalkane and chloroalkene degradation: 2, 3
- Naphthalene degradation: 2, 2
- Butanoate metabolism: 2, 2
- Glutathione metabolism: 2, 1
- Sulfur metabolism: 2, 1
- hypotaurine degradation: 2, 0
- Carotenoid biosynthesis: 2, 0
- archaetidylserine and archaetidylethanolamine biosynthesis: 2, 0
- pyoverdine I biosynthesis: 2, 0
- Steroid hormone biosynthesis: 1, 1
- lactose degradation II: 1, 3
- Styrene degradation: 1, 2
- phenazine-1-carboxylate biosynthesis: 1, 1
- base-degraded thiamine salvage: 1, 1
- Chlorocyclohexane and chlorobenzene degradation: 1, 1
- glycerol degradation V: 1, 1
- cyanate degradation: 1, 1
- Biosynthesis of ansamycins: 1, 2
- superpathway of seleno-compound metabolism: 1, 2
- Phenylpropanoid biosynthesis: 1, 2
- molybdenum cofactor biosynthesis: 1, 3
- Glycosphingolipid biosynthesis - ganglio series: 1, 4
- Retinol metabolism: 1, 1
- Synthesis and degradation of ketone bodies: 1, 1
- Limonene and pinene degradation: 1, 1
- Caprolactam degradation: 1, 1
- Histidine metabolism: 1, 1
- Butirosin and neomycin biosynthesis: 1, 1
- enterobacterial common antigen biosynthesis: 1, 1
- S-methyl-5'-thioadenosine degradation III: 1, 1
- Ascorbate and aldarate metabolism: 1, 1
- ribose phosphorylation: 1, 1
- superpathway of ergosterol biosynthesis I: 1, 0
- cellulose degradation I (cellulosome): 1, 0
- indole-3-acetate degradation: 1, 0
- L-methionine biosynthesis IV (archaea): 1, 0
- assimilatory sulfate reduction II: 1, 0
- L-proline biosynthesis II (from arginine): 1, 0
- poly(ribitol phosphate) wall teichoic acid biosynthesis I (B. subtilis): 1, 0
- fructoselysine and psicoselysine degradation: 1, 0
- hydrogen production I: 1, 0
- iron reduction and absorption: 1, 0

Biomass reaction Biomass Reaction: 0.4 Protein biosynthesis + 0.15 RNA transcription + 0.05 DNA replication + 0.05 Lipid + 0.2 Cell Wall polymer + 0.2 Cofactor Pool + 20 H2O + 20 ATP => Biomass + 20 ADP + 20 Phosphate